# Carbon fixation pathways in prokaryotes - Chlamydia muridarum Nigg3 clone G28.38.1
KEGG pathway cmg00720
Organism: Chlamydia muridarum Nigg3 clone G28.38.1 (Prokaryotes > Bacteria > Chlamydiota > Chlamydia)
Derived from the reference map by orthology, which does not show that the pathway is active here.
Class: Metabolism > Energy metabolism

Carbon fixation is an important pathway for autotrophs living in various environments. Plants and cyanobacteria fix CO2 as organic compounds using solar energy mainly by the reductive pentose phosphate cycle (also called Calvin cycle, Calvin-Benson cycle, or Calvin-Benson-Bassham cycle). There are, at least, five additional carbon fixation pathways known to exist in autotrophic bacteria and archaea, which differ in reducing compounds, energy source, and oxygen sensitivity of enzymes. (i) The reductive citric acid cycle (Arnon-Buchanan cycle) is found in microaerophiles and anaerobes, such as green sulfur bacteria. In one complete turn of this cycle, four molecules of CO2 are fixed by the enzymes that are sensitive to oxygen, resulting in the production of one molecule of oxaloacetate, which is itself an intermediate of the cycle. (ii) The reductive acetyl-CoA pathway (Wood-Ljungdahl pathway) is found in strictly anaerobic bacteria and archaea (Proteobacteria, Planctomycetes, Spirochaetes, and Euryarchaeota), some of which are methane-forming. A bifunctional enzyme, carbon monoxide dehydrogenase/acetyl-CoA synthase, catalyzes the reactions from CO2 to CO and from CO2 to a methyl group, and then to generate acetyl-CoA. (iii) The 3-hydroxypropionate bicycle is found in some green non-sulphur bacteria of the family Chloroflexaceae. In one complete turn of this bicycle, three molecules of bicarbonate are converted into one molecule of pyruvate. In addition, this bicycle provides the secondary benefit of useful intermediates for biosynthesis: acetyl-CoA, glyoxylate, and succinyl-CoA. (iv) The hydroxypropionate-hydroxybutyrate cycle is found in aerobic Crenarchaeota, Acidianus, Metallosphaera, and Sulfolobales. Some of the intermediates and the carboxylation reactions are the same as in the 3-hydroxypropionate bicycle. One complete turn of this cycle generates two molecules of acetyl-CoA, one of which is reutilized in the the cycle and the other is removed for cell material biosynthesis. (v) The dicarboxylate-hydroxybutyrate cycle was named after its intermediates: succinate (a kind of dicarboxylate) and hydroxybutyrate. This cycle has been found only in Ignicoccus hospitals, a strictly anaerobic hyperthermophilic archaea. Recent genome study suggests that this cycle may exist in Desulfurococcales (to which Ignicoccus belongs) and Thermoproteales (a taxon close to the origin of archaea). The first half of the cycle, from acetyl-CoA to succinate-CoA, corresponds to the reductive citric acid cycle and the latter half of the cycle, from succinate-CoA to two molecules of acetyl-CoA, corresponds to the hydroxypropionate-hydroxybutyrate cycle.

Reactions:
* Acetyl-CoA => Malonyl-CoA. ATP + Acetyl-CoA + HCO3- <=> ADP + Orthophosphate + Malonyl-CoA (R00742, EC 6.4.1.2). Catalysed by acetyl-CoA carboxylase, biotin carboxylase subunit: NC81_01985; acetyl-CoA carboxylase carboxyl transferase subunit alpha: NC81_02715; acetyl-CoA carboxylase carboxyl transferase subunit beta: NC81_02860; acetyl-CoA carboxylase biotin carboxyl carrier protein: NC81_01980.
* Succinate <=> Fumarate. Quinone + Succinate <=> Hydroquinone + Fumarate (R02164, EC 1.3.5.1). Catalysed by succinate dehydrogenase flavoprotein subunit: NC81_04465; succinate dehydrogenase iron-sulfur subunit: sdhB (NC81_04460); succinate dehydrogenase cytochrome b subunit: NC81_04470.
* Fumarate <=> (S)-Malate. (S)-Malate <=> Fumarate + H2O (R01082, EC 4.2.1.2). Catalysed by fumarate hydratase, class II: NC81_01230.
* Oxaloacetate => (S)-Malate. (S)-Malate + NAD+ <=> Oxaloacetate + NADH + H+ (R00342, EC 1.1.1.37). Catalysed by malate dehydrogenase: NC81_03315.
* Succinate => Succinyl-CoA. ATP + Succinate + CoA <=> ADP + Orthophosphate + Succinyl-CoA (R00405, EC 6.2.1.5). Catalysed by succinyl-CoA synthetase alpha subunit: NC81_01055; succinyl-CoA synthetase beta subunit: NC81_01050.
* 10-Formyltetrahydrofolate => 5,10-Methenyltetrahydrofolate. 5,10-Methenyltetrahydrofolate + H2O <=> 10-Formyltetrahydrofolate + H+ (R01655, EC 3.5.4.9). Catalysed by methylenetetrahydrofolate dehydrogenase (NADP+) / methenyltetrahydrofolate cyclohydrolase: NC81_01760.
* 5,10-Methenyltetrahydrofolate => 5,10-Methylenetetrahydrofolate. 5,10-Methylenetetrahydrofolate + NADP+ <=> 5,10-Methenyltetrahydrofolate + NADPH (R01220, EC 1.5.1.5). Catalysed by methylenetetrahydrofolate dehydrogenase (NADP+) / methenyltetrahydrofolate cyclohydrolase: NC81_01760.
